A KEGG organism pathway
Organism: Geobacillus sp. LC300 (Prokaryotes > Bacteria > Bacilli > Geobacillus)
Genes are placed on KEGG's reference pathway by orthology. The organism may not use every step.
Only part of this genome's gene assignments is listed here.

Reaction sequence 1 (genes listed for only part of it):
1. L-Leucine <=> 4-Methyl-2-oxopentanoate. L-Leucine + 2-Oxoglutarate <=> 4-Methyl-2-oxopentanoate + L-Glutamate (R01090, EC 2.6.1.42). Catalysed by branched-chain amino acid aminotransferase: IB49_05190.
2. 4-Methyl-2-oxopentanoate + Enzyme N6-(lipoyl)lysine => [Dihydrolipoyllysine-residue (2-methylpropanoyl)transferase] S-(3-methylbutanoyl)dihydrolipoyllysine. 4-Methyl-2-oxopentanoate + Thiamin diphosphate <=> 3-Methyl-1-hydroxybutyl-ThPP + CO2 (R07601, EC 1.2.4.4). Catalysed by 2-oxoisovalerate dehydrogenase E1 component subunit alpha: IB49_03680; 2-oxoisovalerate dehydrogenase E1 component subunit beta: IB49_03675. Then: 3-Methyl-1-hydroxybutyl-ThPP + Enzyme N6-(lipoyl)lysine <=> [Dihydrolipoyllysine-residue (2-methylpropanoyl)transferase] S-(3-methylbutanoyl)dihydrolipoyllysine + Thiamin diphosphate (R07602, EC 1.2.4.4). Catalysed by 2-oxoisovalerate dehydrogenase E1 component subunit alpha: IB49_03680; 2-oxoisovalerate dehydrogenase E1 component subunit beta: IB49_03675.
3. [Dihydrolipoyllysine-residue (2-methylpropanoyl)transferase] S-(3-methylbutanoyl)dihydrolipoyllysine => 3-Methylbutanoyl-CoA + Enzyme N6-(dihydrolipoyl)lysine. 3-Methylbutanoyl-CoA + Enzyme N6-(dihydrolipoyl)lysine <=> CoA + [Dihydrolipoyllysine-residue (2-methylpropanoyl)transferase] S-(3-methylbutanoyl)dihydrolipoyllysine (R04097, EC 2.3.1.168). Catalysed by 2-oxoisovalerate dehydrogenase E2 component (dihydrolipoyl transacylase): IB49_03665.
4. Enzyme N6-(dihydrolipoyl)lysine => Enzyme N6-(lipoyl)lysine. Enzyme N6-(dihydrolipoyl)lysine + NAD+ <=> Enzyme N6-(lipoyl)lysine + NADH + H+ (R07618, EC 1.8.1.4). Catalysed by dihydrolipoyl dehydrogenase: IB49_03685, IB49_15580.
5. From the product of step 3: 3-Methylbutanoyl-CoA => 3-Methylcrotonyl-CoA. 3-Methylbutanoyl-CoA + FAD <=> 3-Methylcrotonyl-CoA + FADH2 (R04095, EC 1.3.8.7). Catalysed by acyl-CoA dehydrogenase: IB49_00235, IB49_05755, IB49_15415, IB49_16825.
6. 3-Methylcrotonyl-CoA => 3-Methylglutaconyl-CoA. Reaction R04138.
7. 3-Methylglutaconyl-CoA <=> (S)-3-Hydroxy-3-methylglutaryl-CoA. Reaction R02085.
8. (S)-3-Hydroxy-3-methylglutaryl-CoA => Acetoacetate. Reaction R01360.

Reaction sequence 2:
1. Propanoyl-CoA => (S)-Methylmalonyl-CoA. ATP + Propanoyl-CoA + HCO3- <=> ADP + Orthophosphate + (S)-Methylmalonyl-CoA (R01859, EC 6.4.1.3). Catalysed by propionyl-CoA carboxylase beta subunit: IB49_03530.
2. (S)-Methylmalonyl-CoA <=> (R)-Methylmalonyl-CoA. (R)-Methylmalonyl-CoA <=> (S)-Methylmalonyl-CoA (R02765, EC 5.1.99.1). Catalysed by methylmalonyl-CoA/ethylmalonyl-CoA epimerase: IB49_03535.
3. (R)-Methylmalonyl-CoA <=> Succinyl-CoA (R00833, EC 5.4.99.2). Catalysed by methylmalonyl-CoA mutase: IB49_03630, IB49_03635.

Further reactions:
- L-Leucine <=> 4-Methyl-2-oxopentanoate. L-Leucine + H2O + NAD+ <=> 4-Methyl-2-oxopentanoate + Ammonia + NADH + H+ (R01088, EC 1.4.1.9). Catalysed by leucine dehydrogenase: IB49_03695.
- 3-Methyl-2-oxobutanoic acid + Thiamin diphosphate => 2-Methyl-1-hydroxypropyl-ThPP. 3-Methyl-2-oxobutanoic acid + Thiamin diphosphate <=> 2-Methyl-1-hydroxypropyl-ThPP + CO2 (R07599, EC 1.2.4.4). Catalysed by 2-oxoisovalerate dehydrogenase E1 component subunit alpha: IB49_03680; 2-oxoisovalerate dehydrogenase E1 component subunit beta: IB49_03675.
- 2-Methyl-1-hydroxypropyl-ThPP + Enzyme N6-(lipoyl)lysine <=> [Dihydrolipoyllysine-residue (2-methylpropanoyl)transferase] S-(2-methylpropanoyl)dihydrolipoyllysine + Thiamin diphosphate (R07600, EC 1.2.4.4). Catalysed by 2-oxoisovalerate dehydrogenase E1 component subunit alpha: IB49_03680; 2-oxoisovalerate dehydrogenase E1 component subunit beta: IB49_03675.
- (S)-3-Methyl-2-oxopentanoic acid + Thiamin diphosphate => 2-Methyl-1-hydroxybutyl-ThPP. (S)-3-Methyl-2-oxopentanoic acid + Thiamin diphosphate <=> 2-Methyl-1-hydroxybutyl-ThPP + CO2 (R07603, EC 1.2.4.4). Catalysed by 2-oxoisovalerate dehydrogenase E1 component subunit alpha: IB49_03680; 2-oxoisovalerate dehydrogenase E1 component subunit beta: IB49_03675.
- Enzyme N6-(lipoyl)lysine + 2-Methyl-1-hydroxybutyl-ThPP => [Dihydrolipoyllysine-residue (2-methylpropanoyl)transferase] S-(2-methylbutanoyl)dihydrolipoyllysine + Thiamin diphosphate. 2-Methyl-1-hydroxybutyl-ThPP + Enzyme N6-(lipoyl)lysine <=> [Dihydrolipoyllysine-residue (2-methylpropanoyl)transferase] S-(2-methylbutanoyl)dihydrolipoyllysine + Thiamin diphosphate (R07604, EC 1.2.4.4). Catalysed by 2-oxoisovalerate dehydrogenase E1 component subunit alpha: IB49_03680; 2-oxoisovalerate dehydrogenase E1 component subunit beta: IB49_03675.
- [Dihydrolipoyllysine-residue (2-methylpropanoyl)transferase] S-(2-methylbutanoyl)dihydrolipoyllysine => (S)-2-Methylbutanoyl-CoA + Enzyme N6-(dihydrolipoyl)lysine. (S)-2-Methylbutanoyl-CoA + Enzyme N6-(dihydrolipoyl)lysine <=> CoA + [Dihydrolipoyllysine-residue (2-methylpropanoyl)transferase] S-(2-methylbutanoyl)dihydrolipoyllysine (R03174, EC 2.3.1.168). Catalysed by 2-oxoisovalerate dehydrogenase E2 component (dihydrolipoyl transacylase): IB49_03665.
- (S)-2-Methylbutanoyl-CoA => 2-Methylbut-2-enoyl-CoA. (S)-2-Methylbutanoyl-CoA + Acceptor <=> 2-Methylbut-2-enoyl-CoA + Reduced acceptor (R03172, EC 1.3.8.1, 1.3.8.7). Catalysed by butyryl-CoA dehydrogenase: IB49_09520; acyl-CoA dehydrogenase: IB49_00235, IB49_05755, IB49_15415, IB49_16825.
- (2S,3S)-3-Hydroxy-2-methylbutanoyl-CoA <=> 2-Methylacetoacetyl-CoA. (2S,3S)-3-Hydroxy-2-methylbutanoyl-CoA + NAD+ <=> 2-Methylacetoacetyl-CoA + NADH + H+ (R04203, EC 1.1.1.35). Catalysed by 3-hydroxyacyl-CoA dehydrogenase: IB49_12160.
- 2-Methylacetoacetyl-CoA => Propanoyl-CoA + Acetyl-CoA. Propanoyl-CoA + Acetyl-CoA <=> CoA + 2-Methylacetoacetyl-CoA (R00927, EC 2.3.1.16). Catalysed by acetyl-CoA acyltransferase: IB49_05740, IB49_07135.
- Acetyl-CoA <=> Acetoacetyl-CoA. 2 Acetyl-CoA <=> CoA + Acetoacetyl-CoA (R00238, EC 2.3.1.16, 2.3.1.9). Catalysed by acetyl-CoA C-acetyltransferase: IB49_00260, IB49_01860, IB49_09535; acetyl-CoA acyltransferase: IB49_05740, IB49_07135.
- [Dihydrolipoyllysine-residue (2-methylpropanoyl)transferase] S-(2-methylpropanoyl)dihydrolipoyllysine => 2-Methylpropanoyl-CoA + Enzyme N6-(dihydrolipoyl)lysine. 2-Methylpropanoyl-CoA + Enzyme N6-(dihydrolipoyl)lysine <=> CoA + [Dihydrolipoyllysine-residue (2-methylpropanoyl)transferase] S-(2-methylpropanoyl)dihydrolipoyllysine (R02662, EC 2.3.1.168). Catalysed by 2-oxoisovalerate dehydrogenase E2 component (dihydrolipoyl transacylase): IB49_03665.
- 2-Methylpropanoyl-CoA => 2-Methylprop-2-enoyl-CoA. 2-Methylpropanoyl-CoA + Acceptor <=> 2-Methylprop-2-enoyl-CoA + Reduced acceptor (R02661, EC 1.3.8.1, 1.3.8.7). Catalysed by butyryl-CoA dehydrogenase: IB49_09520; acyl-CoA dehydrogenase: IB49_00235, IB49_05755, IB49_15415, IB49_16825.
- (S)-3-Hydroxyisobutyrate <=> (S)-Methylmalonate semialdehyde. (S)-3-Hydroxyisobutyrate + NAD+ <=> (S)-Methylmalonate semialdehyde + NADH + H+ (R05066, EC 1.1.1.31). Catalysed by 3-hydroxyisobutyrate dehydrogenase: IB49_15410, IB49_17995.
- Acetoacetate <=> Acetoacetyl-CoA. Succinyl-CoA + Acetoacetate <=> Succinate + Acetoacetyl-CoA (R00410, EC 2.8.3.5). Catalysed by 3-oxoacid CoA-transferase subunit B: IB49_01875.
- Acetoacetate => Acetoacetyl-CoA. ATP + Acetoacetate + CoA <=> AMP + Diphosphate + Acetoacetyl-CoA (R01357, EC 6.2.1.16). Catalysed by acetoacetyl-CoA synthetase: IB49_17760.
- L-Valine <=> 3-Methyl-2-oxobutanoic acid. L-Valine + 2-Oxoglutarate <=> 3-Methyl-2-oxobutanoic acid + L-Glutamate (R01214, EC 2.6.1.42). Catalysed by branched-chain amino acid aminotransferase: IB49_05190.
- L-Valine <=> 3-Methyl-2-oxobutanoic acid. L-Valine + H2O + NAD+ <=> 3-Methyl-2-oxobutanoic acid + Ammonia + NADH + H+ (R01434, EC 1.4.1.9). Catalysed by leucine dehydrogenase: IB49_03695.
- 2-Methyl-3-oxopropanoate => Propanoyl-CoA. 2-Methyl-3-oxopropanoate + CoA + NAD+ <=> Propanoyl-CoA + CO2 + NADH + H+ (R00922, EC 1.2.1.27). Catalysed by malonate-semialdehyde dehydrogenase (acetylating) / methylmalonate-semialdehyde dehydrogenase: IB49_01755.
- L-Isoleucine <=> (S)-3-Methyl-2-oxopentanoic acid. L-Isoleucine + 2-Oxoglutarate <=> (S)-3-Methyl-2-oxopentanoic acid + L-Glutamate (R02199, EC 2.6.1.42). Catalysed by branched-chain amino acid aminotransferase: IB49_05190.

The pathway described above: Valine, leucine and isoleucine degradation - Geobacillus sp. LC300
KEGG pathway gel00280
Class: Metabolism > Amino acid metabolism
